Alanine and aspartate metabolism in Enterococcus faecalis B4969
Subsystem of AGORA2 Enterococcus faecalis B4969, a genome-scale metabolic model of Enterococcus faecalis B4969, version 2.01. It holds 6 reactions and 7 genes.

1. Alanine glyoxylate aminotransferase (irreversible), EC 2.6.1.44
   L-alanine + glyoxylate => Glycine + Pyruvate  (cytosol)
   Genes: SQS_RS05650 and SQS_RS05650

2. Alanine Racemase, EC 5.1.1.1
   L-alanine <=> D-alanine  (cytosol)
   Genes: 1157411.3.830.peg

3. D-alanine--D-alanine ligase (EC 6.3.2.4)
   2 D-alanine + ATP => ADP + D-Alanyl-D-alanine + H+ + phosphate  (cytosol)

4. Argininosuccinate Lyase, EC 4.3.2.1
   N(omega)-(L-Arginino)succinate <=> L-arginine + Fumarate  (cytosol)
   Genes: 1157411.3.2225_25.peg

5. L-Asparagine Amidohydrolase / Cyanoamino Acid Metabolism / Nitrogen Metabolism Ec:3.5.1.1 Ec:3.5.1.38
   L-asparagine + H2O => L-aspartate + Ammonium  (cytosol)
   Genes: 1157411.3.1136_15.peg

6. Aspartate Transaminase, EC 2.6.1.1
   2-Oxoglutarate + L-aspartate <=> L-glutamate + Oxaloacetate  (cytosol)
   Genes: 1157411.3.157.peg or 1157411.3.2236.peg or 1157411.3.871.peg